One subsystem of AGORA2 Escherichia coli KTE224, a genome-scale metabolic model of Escherichia coli KTE224, version 2.01: 19 reactions and 12 genes.

1. 8-amino-7-oxononanoate synthase, EC 2.3.1.47
   L-alanine + H+ + Pimeloyl-CoA ⇌ 8-Amino-7-oxononanoate + CO2 + CoA  (cytosol)

2. adenosylmethionine-8-amino-7-oxononanoate transaminase, EC 2.6.1.62
   8-Amino-7-oxononanoate + S-Adenosyl-L-methionine ⇌ S-Adenosyl-4-methylthio-2-oxobutanoate + 7,8-Diaminononanoate  (cytosol)
   Genes: 1181770.3.834.peg

3. dethiobiotin synthase, EC 6.3.3.3
   ATP + CO2 + 7,8-Diaminononanoate → ADP + Dethiobiotin + 3 H+ + phosphate  (cytosol)
   Genes: 1181770.3.1728.peg or 1181770.3.838.peg

4. Biotin synthase, EC 2.8.1.6
   S-Adenosyl-L-methionine + Dethiobiotin + Sulfur → Biotin + 5-Deoxyadenosine + H+ + L-methionine  (cytosol)
   Genes: 1181770.3.835.peg

5. Biotin-amide amidohydrolase
   Biotin amide + H2O ⇌ Biotin + Ammonium  (cytosol)
   Genes: A17M_RS22370 or WP_001298411.1

6. Biotin sulfoxide reductase, EC 1.-.-.-
   d-biotin d-sulfoxide + H+ + NADH → Biotin + H2O + NAD+  (cytosol)
   Genes: A17M_RS01600

7. Biotin sulfoxide reductase, EC 1.-.-.-
   d-biotin d-sulfoxide + H+ + NADPH → Biotin + H2O + NADP+  (cytosol)
   Genes: A17M_RS01600

8. biotin-carboxyl-carrier-protein:carbon-dioxide ligase (ADP-forming)
   Holocarboxylase (biotin covalent bound to Lys residue of apoC) + ATP + Bicarbonate → ADP + Carboxybiotin-carboxyl-carrier protein + H+ + phosphate  (cytosol)
   Genes: (A17M_RS22275 and A17M_RS03140 and A17M_RS03145 and unknown gene) or WP_000815579.1

9. Biotinidase (Biotin), EC 3.5.1.12
   Biocytin + H2O → Biotin + L-lysine  (cytosol)
   Genes: A17M_RS22370 or WP_001298411.1

10. Malonyl-CoA methyltransferase BioC, EC 2.1.1.197
   S-Adenosyl-L-methionine + Malonyl-CoA → S-Adenosyl-L-homocysteine + Malonyl-CoA methyl ester  (cytosol)

11. Malonyl-CoA condensation catalyzed by FabH
   H+ + Malonyl-[acyl-carrier protein] + Malonyl-CoA methyl ester → 3-ketoglutaryl-ACP methyl ester + CO2 + CoA  (cytosol)

12. 3-ketoacyl-ACP-reductase (FabG)
   3-ketoglutaryl-ACP methyl ester + H+ + NADPH → 3-hydroxyglutaryl-ACP methyl ester + NADP+  (cytosol)

13. 3-hydroxyacyl-ACP-dehydratase (FabZ)
   3-hydroxyglutaryl-ACP methyl ester → Enoylglutaryl-ACP methyl ester + H2O  (cytosol)

14. Enoyl-ACP-reductase (FabI)
   Enoylglutaryl-ACP methyl ester + H+ + NADPH → Glutaryl-ACP methyl ester + NADP+  (cytosol)

15. Glutaryl-ACP condensation catalyzed by FabB or FabF
   Glutaryl-ACP methyl ester + H+ + Malonyl-[acyl-carrier protein] → 3-ketopimeloyl-ACP methyl ester + acyl carrier protein + CO2  (cytosol)

16. 3-ketoacyl-ACP-reductase (FabG)
   3-ketopimeloyl-ACP methyl ester + H+ + NADPH → 3-hydroxypimeloyl-ACP methyl ester + NADP+  (cytosol)

17. 3-hydroxyacyl-ACP-dehydratase (FabZ)
   3-hydroxypimeloyl-ACP methyl ester → Enoylpimeloyl-ACP methyl ester + H2O  (cytosol)

18. Enoyl-ACP-reductase (FabI)
   Enoylpimeloyl-ACP methyl ester + H+ + NADPH → NADP+ + Pimeloyl-ACP methyl ester  (cytosol)

19. Cleavage of ester from pimeloyl-ACP methyl ester (BioH), EC 3.1.1.85
   H2O + Pimeloyl-ACP methyl ester → H+ + methanol + Pimeloyl-ACP  (cytosol)
   Genes: 1181770.3.3784_4.peg

Genes: 1181770.3.834.peg, A17M_RS22370, WP_001298411.1, A17M_RS01600, A17M_RS22275, A17M_RS03140, A17M_RS03145, WP_000815579.1, 1181770.3.835.peg, 1181770.3.1728.peg, 1181770.3.838.peg, 1181770.3.3784_4.peg

Subsystem: Biotin metabolism